De Novo Triacylglycerol Biosynthesis TG(20:4(8Z,11Z,14Z,17Z)/20:3(8Z,11Z,14Z)/22:6(4Z,7Z,10Z,13Z,16Z,19Z)) (SMP0035290, PW036192)

Organism: Homo sapiens
Category: Metabolite Pathway / Metabolic

Reactions:
1. NADH + Dihydroxyacetone phosphate + Hydrogen Ion => NAD + Glycerol 3-phosphate; catalysed by Glycerol-3-phosphate dehydrogenase [NAD(+)], cytoplasmic (GPD1)
2. Eicosatetraenoyl-CoA + Glycerol 3-phosphate => Coenzyme A + LPA(20:4(8Z,11Z,14Z,17Z)/0:0); catalysed by Glycerol-3-phosphate acyltransferase 1, mitochondrial (GPAM)
3. Dihomo-gamma-Linolenoyl-CoA + LPA(20:4(8Z,11Z,14Z,17Z)/0:0) => Coenzyme A + PA(20:4(8Z,11Z,14Z,17Z)/20:3(8Z,11Z,14Z)); catalysed by 1-acyl-sn-glycerol-3-phosphate acyltransferase alpha (AGPAT1)
4. Water + PA(20:4(8Z,11Z,14Z,17Z)/20:3(8Z,11Z,14Z)) => DG(20:4(8Z,11Z,14Z,17Z)/20:3(8Z,11Z,14Z)/0:0) + Phosphate; catalysed by Phosphatidate phosphatase LPIN1 (LPIN1)
5. DG(20:4(8Z,11Z,14Z,17Z)/20:3(8Z,11Z,14Z)/0:0) + Docosahexaenoyl-CoA => TG(20:4(8Z,11Z,14Z,17Z)/20:3(8Z,11Z,14Z)/22:6(4Z,7Z,10Z,13Z,16Z,19Z)) + Coenzyme A; catalysed by Diacylglycerol O-acyltransferase 1 (DGAT1)

Linked pathways:
Glycolysis via Dihydroxyacetone phosphate

Proteins:
Glycerol-3-phosphate acyltransferase 1, mitochondrial (GPAM, Q9HCL2); Glycerol-3-phosphate dehydrogenase [NAD(+)], cytoplasmic (GPD1, P21695); 1-acyl-sn-glycerol-3-phosphate acyltransferase alpha (AGPAT1, Q99943); Diacylglycerol O-acyltransferase 1 (DGAT1, O75907); Phosphatidate phosphatase LPIN1 (LPIN1, Q14693)

Metabolites:
Coenzyme A; DG(20:4(8Z,11Z,14Z,17Z)/20:3(8Z,11Z,14Z)/0:0); Dihomo-gamma-Linolenoyl-CoA; Dihydroxyacetone phosphate; Docosahexaenoyl-CoA; Eicosatetraenoyl-CoA; Glycerol 3-phosphate; Hydrogen Ion; LPA(20:4(8Z,11Z,14Z,17Z)/0:0); NAD; NADH; PA(20:4(8Z,11Z,14Z,17Z)/20:3(8Z,11Z,14Z)); Phosphate; TG(20:4(8Z,11Z,14Z,17Z)/20:3(8Z,11Z,14Z)/22:6(4Z,7Z,10Z,13Z,16Z,19Z)); Water

Summary:
A triglyceride (TG, triacylglycerol, TAG, or triacylglyceride) is an ester derived from glycerol and three fatty acids. Triglycerides are the main constituents of body fat in humans and other animals, as well as vegetable fat. They are also present in the blood to enable the bidirectional transference of adipose fat and blood glucose from the liver, and are a major component of human skin oils. (Wikipedia) De novo biosynthesis of triglycerides is also known as the phosphatidic acid pathway, and it is mainly associated with the liver and adipose tissue. All membrane-localized enzymes are coloured dark green in the image. First, dihydroxyacetone phosphate (or glycerone phosphate) from glycolysis is used by the cytosolic enzyme glycerol-3-phosphate dehydrogenase [NAD(+)] to synthesize sn-glycerol 3-phosphate. Second, the mitochondrial outer membrane enzyme glycerol-3-phosphate acyltransferase esterifies an acyl-group to the sn-1 position of sn-glycerol 3-phosphate to form 1-acyl-sn-glycerol 3-phosphate (lysophosphatidic acid or LPA). The next three steps are localized to the endoplasmic reticulum membrane. The enzyme 1-acyl-sn-glycerol-3-phosphate acyltransferase converts LPA into phosphatidic acid (1,2-diacyl-sn-glycerol 3-phosphate) by esterifying an acyl-group to the sn-2 position of the glycerol backbone. Next, magnesium-dependent phosphatidate phosphatase catalyzes the conversion of phosphatidic acid into diacylglycerol. Last, the enzyme diacylglycerol O-acyltransferase synthesizes triacylglycerol from diacylglycerol and a fatty acyl-CoA.

References:
PMID 18238778, PMID 21873652, PMID 16214399, PMID 8944226, PMID 24549054, PMID 7772607, PMID 14702039, PMID 17974005